De Novo Triacylglycerol Biosynthesis TG(22:5(4Z,7Z,10Z,13Z,16Z)/20:4(5Z,8Z,11Z,14Z)/20:5(5Z,8Z,11Z,14Z,17Z)) (SMP0025559, PW026434)

Organism: Homo sapiens
Category: Metabolite Pathway / Metabolic

Description
A triglyceride (TG, triacylglycerol, TAG, or triacylglyceride) is an ester derived from glycerol and three fatty acids. Triglycerides are the main constituents of body fat in humans and other animals, as well as vegetable fat. They are also present in the blood to enable the bidirectional transference of adipose fat and blood glucose from the liver, and are a major component of human skin oils. (Wikipedia) De novo biosynthesis of triglycerides is also known as the phosphatidic acid pathway, and it is mainly associated with the liver and adipose tissue. All membrane-localized enzymes are coloured dark green in the image. First, dihydroxyacetone phosphate (or glycerone phosphate) from glycolysis is used by the cytosolic enzyme glycerol-3-phosphate dehydrogenase [NAD(+)] to synthesize sn-glycerol 3-phosphate. Second, the mitochondrial outer membrane enzyme glycerol-3-phosphate acyltransferase esterifies an acyl-group to the sn-1 position of sn-glycerol 3-phosphate to form 1-acyl-sn-glycerol 3-phosphate (lysophosphatidic acid or LPA). The next three steps are localized to the endoplasmic reticulum membrane. The enzyme 1-acyl-sn-glycerol-3-phosphate acyltransferase converts LPA into phosphatidic acid (1,2-diacyl-sn-glycerol 3-phosphate) by esterifying an acyl-group to the sn-2 position of the glycerol backbone. Next, magnesium-dependent phosphatidate phosphatase catalyzes the conversion of phosphatidic acid into diacylglycerol. Last, the enzyme diacylglycerol O-acyltransferase synthesizes triacylglycerol from diacylglycerol and a fatty acyl-CoA.

Reactions
1. NADH + Dihydroxyacetone phosphate + Hydrogen Ion => NAD + Glycerol 3-phosphate; catalyst: Glycerol-3-phosphate dehydrogenase [NAD(+)], cytoplasmic (GPD1)
2. Osbondoyl-CoA + Glycerol 3-phosphate => Coenzyme A + LPA(22:5(4Z,7Z,10Z,13Z,16Z)/0:0); catalyst: Glycerol-3-phosphate acyltransferase 1, mitochondrial (GPAM)
3. Arachidonyl-CoA + LPA(22:5(4Z,7Z,10Z,13Z,16Z)/0:0) => Coenzyme A + PA(22:5(4Z,7Z,10Z,13Z,16Z)/20:4(5Z,8Z,11Z,14Z)); catalyst: 1-acyl-sn-glycerol-3-phosphate acyltransferase alpha (AGPAT1)
4. Water + PA(22:5(4Z,7Z,10Z,13Z,16Z)/20:4(5Z,8Z,11Z,14Z)) => DG(22:5(4Z,7Z,10Z,13Z,16Z)/20:4(5Z,8Z,11Z,14Z)/0:0) + Phosphate; catalyst: Phosphatidate phosphatase LPIN1 (LPIN1)
5. DG(22:5(4Z,7Z,10Z,13Z,16Z)/20:4(5Z,8Z,11Z,14Z)/0:0) + Eicosapentaenoyl-CoA => Coenzyme A + TG(22:5(4Z,7Z,10Z,13Z,16Z)/20:4(5Z,8Z,11Z,14Z)/20:5(5Z,8Z,11Z,14Z,17Z)); catalyst: Diacylglycerol O-acyltransferase 1 (DGAT1)

Linked pathways
Glycolysis via Dihydroxyacetone phosphate

Proteins
Glycerol-3-phosphate acyltransferase 1, mitochondrial (GPAM, Q9HCL2); Glycerol-3-phosphate dehydrogenase [NAD(+)], cytoplasmic (GPD1, P21695); 1-acyl-sn-glycerol-3-phosphate acyltransferase alpha (AGPAT1, Q99943); Diacylglycerol O-acyltransferase 1 (DGAT1, O75907); Phosphatidate phosphatase LPIN1 (LPIN1, Q14693)

Metabolites
Arachidonyl-CoA; Coenzyme A; DG(22:5(4Z,7Z,10Z,13Z,16Z)/20:4(5Z,8Z,11Z,14Z)/0:0); Dihydroxyacetone phosphate; Eicosapentaenoyl-CoA; Glycerol 3-phosphate; Hydrogen Ion; LPA(22:5(4Z,7Z,10Z,13Z,16Z)/0:0); NAD; NADH; Osbondoyl-CoA; PA(22:5(4Z,7Z,10Z,13Z,16Z)/20:4(5Z,8Z,11Z,14Z)); Phosphate; TG(22:5(4Z,7Z,10Z,13Z,16Z)/20:4(5Z,8Z,11Z,14Z)/20:5(5Z,8Z,11Z,14Z,17Z)); Water

References
PMID 18238778, PMID 21873652, PMID 16214399, PMID 8944226, PMID 24549054, PMID 7772607, PMID 14702039, PMID 17974005